L_lactis_310 (DriesClose/Validation-PaRMMoSaHN): L-cysteine biosynthesis IX (Trichomonas vaginalis)
Organism: an organism or community that the file does not name
3 reactions and 3 genes.

1. O3-acetyl-L-serine:hydrogen-sulfide 2-amino-2-carboxyethyltransferase (rxn00649_c0), EC 2.5.1.47
   O-Acetyl-L-serine + H2S → Acetate + L-Cysteine  (cytosol)
   Genes: MAHDIM_02975 or MAHDIM_04660

2. 3-Phosphoserine:2-oxoglutarate aminotransferase (rxn02914_c0), EC 2.6.1.52
   2-Oxoglutarate + phosphoserine ⇌ L-Glutamate + 3-Phosphonooxypyruvate  (cytosol)
   Genes: MAHDIM_03515

3. O-Phospho-4-hydroxy-L-threonine:2-oxoglutarate aminotransferase (rxn03445_c0), EC 2.6.1.52
   2-Oxoglutarate + 4-(Phosphonooxy)-threonine ⇌ L-Glutamate + 2-Oxo-3-hydroxy-4-phosphobutanoate  (cytosol)
   Genes: MAHDIM_03515

Genes: MAHDIM_02975, MAHDIM_04660, MAHDIM_03515